MetaCyc:urea cycle in an organism or community that the file does not name
Subsystem of Model Exported from COBRA Toolbox (emilpaulitz/PCM), a genome-scale metabolic model of an organism or community that the file does not name. It holds 5 reactions and 7 genes.

reaction | equation | compartment | EC | gene rule | PMID
R07641: rxn07456 | 2 Adenosine 5-triphosphate + Ammonia + Bicarbonate → 2 Adenosine 5-diphosphate + Orthophosphate + 2 H+, proton + Carbamoyl phosphate | chloroplast | 6.3.5.5 | TAV2_LOCUS17076 or lcl_OU466857.2_prot_CAH2034399.1_853 or lcl_OU466861.1_prot_CAH2066394.1_2186 | -
R01086: 2-(Nomega-L-arginino)succinate arginine-lyase (fumarate-forming) | N-(L-Arginino)succinate ⇌ L-Arginine + 2 H+, proton + Fumarate | chloroplast | 4.3.2.1 | lcl_OU466862.2_prot_CAH2073151.1_3160 | -
R00551: L-arginine amidinohydrolase | H2O, water + L-Arginine ⇌ L-Ornithine + Urea | chloroplast | 3.5.3.1 | lcl_OU466862.2_prot_CAH2070642.1_1484 | -
R01398: Carbamoyl-phosphate:L-ornithine carbamoyltransferase | L-Ornithine + Carbamoyl phosphate ⇌ Orthophosphate + L-Citrulline | chloroplast | 2.1.3.3 | TAV2_LOCUS17317 or lcl_OU466861.1_prot_CAH2067389.1_2680 | -
R01954: L-Citrulline:L-aspartate ligase (AMP-forming) | Adenosine 5-triphosphate + Aspartate + L-Citrulline → Diphosphate, Pyrophosphate + Adenosine 5-monophosphate + N-(L-Arginino)succinate | chloroplast | 6.3.4.5 | - | -